Subdoligranulum_variabile_DSM_15176_fna_assembly_RAST_fbamodel_SEED_model (hzauzqy/Exogenous-Nutrients): Reactions with no subsystem (part 2 of 2)
Organism: Subdoligranulum variabile DSM 15176
263 reactions and 188 genes.

128. Lysophospholipase L2 (2-acylglycerophosphoethanolamine, n-C14:0), EC 3.1.1.5
   H2O + 2-Acyl-sn-glycero-3-phosphoethanolamine tetradecanoyl <-> H+ + Glycerophosphoethanolamine + Myristic acid  (cytosol_0)
   Genes: COBRAProtein174

129. Lysophospholipase L2 (2-acylglycerophosphoethanolamine, n-C18:0), EC 3.1.1.5
   H2O + 2-Acyl-sn-glycero-3-phosphoethanolamine (n-C18:0) <-> H+ + Glycerophosphoethanolamine + ocdca  (cytosol_0)
   Genes: COBRAProtein174

130. Lysophospholipase L1 (2-acylglycerophosphoethanolamine, n-C14:0) (periplasm), EC 3.1.1.5
   H2O + 1-Acyl-sn-glycero-3-phosphoethanolamine tetradecanoyl <-> H+ + Glycerophosphoethanolamine + Myristic acid  (cytosol_0)
   Genes: COBRAProtein174

131. Lysophospholipase L1 (2-acylglycerophosphoethanolamine, n-C16:0) (periplasm), EC 3.1.1.5
   H2O + 1-Acyl-sn-glycero-3-phosphoethanolamine hexadecanoyl <-> H+ + Glycerophosphoethanolamine + Palmitate  (cytosol_0)
   Genes: COBRAProtein174

132. Lysophospholipase L1 (2-acylglycerophosphoglycerol, n-C16:0) (periplasm), EC 3.1.1.5
   H2O + 1-Acyl-sn-glycero-3-phosphoglycerol hexadecanoyl <-> H+ + Glycerophosphoglycerol + Palmitate  (cytosol_0)
   Genes: COBRAProtein174

133. Lysophospholipase L2 (2-acylglycerophosphoglycerol, n-C16:0), EC 3.1.1.5
   H2O + 2-Acyl-sn-glycero-3-phosphoglycerol hexadecanoyl <-> H+ + Glycerophosphoglycerol + Palmitate  (cytosol_0)
   Genes: COBRAProtein174

134. Lysophospholipase L1 (2-acylglycerophosphoglycerol, n-C18:0) (periplasm), EC 3.1.1.5
   H2O + 1-Acyl-sn-glycero-3-phosphoglycerol octadecanoyl <-> H+ + Glycerophosphoglycerol + ocdca  (cytosol_0)
   Genes: COBRAProtein174

135. Lysophospholipase L2 (2-acylglycerophosphoglycerol, n-C18:0), EC 3.1.1.5
   H2O + 2-Acyl-sn-glycero-3-phosphoglycerol octadecanoyl <-> H+ + Glycerophosphoglycerol + ocdca  (cytosol_0)
   Genes: COBRAProtein174

136. Lysophospholipase L1 (2-acylglycerophosphoglycerol, n-C14:1) (periplasm), EC 3.1.1.5
   H2O + 1-Acyl-sn-glycero-3-phosphoglycerol tetradec-7-enoyl <-> H+ + Glycerophosphoglycerol + tetradecenoate  (cytosol_0)
   Genes: COBRAProtein174

137. Lysophospholipase L2 (2-acylglycerophosphoglycerol, n-C14:0), EC 3.1.1.5
   H2O + 2-Acyl-sn-glycero-3-phosphoglycerol tetradecanoyl <-> H+ + Glycerophosphoglycerol + Myristic acid  (cytosol_0)
   Genes: COBRAProtein174

138. Lysophospholipase L2 (2-acylglycerophosphoglycerol, n-C18:1), EC 3.1.1.5
   H2O + 2-Acyl-sn-glycero-3-phosphoglycerol octadec-11-enoyl <-> H+ + octadecenoate + Glycerophosphoglycerol  (cytosol_0)
   Genes: COBRAProtein174

139. Lysophospholipase L1 (2-acylglycerophosphoglycerol, n-C12:0) (periplasm), EC 3.1.1.5
   H2O + 1-Acyl-sn-glycero-3-phosphoglycerol dodecanoyl <-> H+ + ddca + Glycerophosphoglycerol  (cytosol_0)
   Genes: COBRAProtein174

140. Lysophospholipase L1 (2-acylglycerophosphoglycerol, n-C14:0) (periplasm), EC 3.1.1.5
   H2O + 1-Acyl-sn-glycero-3-phosphoglycerol tetradecanoyl <-> H+ + Glycerophosphoglycerol + Myristic acid  (cytosol_0)
   Genes: COBRAProtein174

141. Lysophospholipase L1 (2-acylglycerophosphoglycerol, n-C18:1) (periplasm), EC 3.1.1.5
   H2O + 1-Acyl-sn-glycero-3-phosphoglycerol octadec-11-enoyl <-> H+ + octadecenoate + Glycerophosphoglycerol  (cytosol_0)
   Genes: COBRAProtein174

142. Lysophospholipase L2 (2-acylglycerophosphoglycerol, n-C16:1), EC 3.1.1.5
   H2O + 2-Acyl-sn-glycero-3-phosphoglycerol hexadec-9-enoyl <-> H+ + hexadecenoate + Glycerophosphoglycerol  (cytosol_0)
   Genes: COBRAProtein174

143. fatty-acid--CoA ligase (hexadecenoate), peroxisomal
   CoA + ATP + hexadecenoate -> PPi + AMP + Hexadecenoyl-CoA  (cytosol_0)
   Genes: COBRAProtein126

144. Lysophospholipase L2 (2-acylglycerophosphoethanolamine, n-C16:1), EC 3.1.1.5
   H2O + 2-Acyl-sn-glycero-3-phosphoethanolamine hexadec-9-enoyl <-> H+ + Glycerophosphoethanolamine + hexadecenoate  (cytosol_0)
   Genes: COBRAProtein174

145. Lysophospholipase L1 (2-acylglycerophosphoethanolamine, n-C14:1) (periplasm), EC 3.1.1.5
   H2O + 1-Acyl-sn-glycero-3-phosphoethanolamine tetradec-7-enoyl <-> H+ + Glycerophosphoethanolamine + tetradecenoate  (cytosol_0)
   Genes: COBRAProtein174

146. fatty-acid--CoA ligase (octadecenoate)
   CoA + ATP + octadecenoate -> PPi + AMP + Octadecenoyl-CoA  (cytosol_0)
   Genes: COBRAProtein126

147. CDP-diacylglycerol synthetase (n-C12:0), EC 2.7.7.41
   CTP + 1,2-didodecanoyl-sn-glycerol 3-phosphate -> PPi + H+ + CDP-1,2-didodecanoylglycerol  (cytosol_0)
   Genes: COBRAProtein184

148. CDP-diacylglycerol synthetase (n-C16:1), EC 2.7.7.41
   CTP + 1,2-dihexadec-9-enoyl-sn-glycerol 3-phosphate -> PPi + H+ + CDP-1,2-dihexadec-9-enoylglycerol  (cytosol_0)
   Genes: COBRAProtein184

149. stearoyl-1-acylglycerol-3-phosphate O-acyltransferase, EC 2.3.1.51
   H+ + 1-octadecanoyl-sn-glycerol 3-phosphate + strcoa -> CoA + 1,2-dioctadecanoyl-sn-glycerol 3-phosphate  (cytosol_0)
   Genes: COBRAProtein183

150. CDP-diacylglycerol synthetase (n-C18:0), EC 2.7.7.41
   CTP + 1,2-dioctadecanoyl-sn-glycerol 3-phosphate -> PPi + H+ + CDP-1,2-dioctadecanoylglycerol  (cytosol_0)
   Genes: COBRAProtein184

151. 1-octadecanoyl-sn-glycerol 3-phosphate O-acyltransferase (n-C18:0), EC 2.3.1.51
   2 H+ + Octadecanoyl-ACP + 1-octadecanoyl-sn-glycerol 3-phosphate -> ACP + 1,2-dioctadecanoyl-sn-glycerol 3-phosphate  (cytosol_0)
   Genes: COBRAProtein183

152. Lactose galactohydrolase, EC 3.2.1.108, 3.2.1.23
   H2O + LACT <-> D-Glucose + Galactose  (cytosol_0)
   Genes: COBRAProtein194 or COBRAProtein198 or COBRAProtein199 or COBRAProtein189 or COBRAProtein193 or COBRAProtein192 or COBRAProtein197 or COBRAProtein195 or COBRAProtein191 or COBRAProtein196 or COBRAProtein190

153. Amylomaltase (maltohexaose), EC 2.4.1.25
   Maltose + Maltohexaose <-> D-Glucose + Maltoheptaose  (cytosol_0)
   Genes: COBRAProtein217 or COBRAProtein216

154. diacylglycerol kinase (n-C14:1), EC 2.7.1.107
   ATP + 1,2-Diacyl-sn-glycerol ditetradec-7-enoyl -> ADP + 1,2-ditetradec-7-enoyl-sn-glycerol 3-phosphate  (cytosol_0)
   Genes: COBRAProtein208

155. O3 acetyl L serine thiosulfate 2 amino 2 carboxyethyltransferase reducing L cysteine forming, EC 2.5.1.47, 2.5.1.49
   O-Acetyl-L-serine + trdrd + H2S2O3 -> H+ + L-Cysteine + trdox + Acetate + Sulfite  (cytosol_0)
   Genes: COBRAProtein218 or COBRAProtein219

156. 13-methyl-3-oxo-tetra-decanoyl-ACP:NADP+ oxidoreductase, EC 1.1.1.0
   H+ + NADPH + 13-methyl-3-oxo-tetra-decanoyl-ACP <-> NADP + 13-methyl-3-hydroxy-tetra-decanoyl-ACP  (cytosol_0)
   Genes: COBRAProtein262

157. 13-methyl-3-hydroxy-tetra-decanoyl-ACP hydro-lyase, EC 4.2.1.0
   13-methyl-3-hydroxy-tetra-decanoyl-ACP <-> H2O + 13-methyl-trans-tetra-dec-2-enoyl-ACP  (cytosol_0)
   Genes: COBRAProtein187

158. 8-methyl-3-oxo-nonanoyl-ACP:NADP+ oxidoreductase, EC 1.1.1.0
   H+ + NADPH + 8-methyl-3-oxo-nonanoyl-ACP <-> NADP + 8-methyl-3-hydroxy-nonanoyl-ACP  (cytosol_0)
   Genes: COBRAProtein262

159. NAD kinase (dTTP), EC 2.7.1.23
   NAD + TTP -> H+ + NADP + dTDP  (cytosol_0)
   Genes: COBRAProtein104

160. methionyl aminopeptidase
   H2O + gly-pro-L -> Glycine + L-Proline  (cytosol_0)
   Genes: COBRAProtein156

161. FACOAL150(anteiso), EC 6.2.1.3
   CoA + ATP + fa4 -> PPi + AMP + fa4coa  (cytosol_0)
   Genes: COBRAProtein126

162. diacylglycerol kinase (n-C16:0), EC 2.7.1.107
   ATP + 1,2-Diacyl-sn-glycerol dihexadecanoyl -> ADP + 1,2-dihexadecanoyl-sn-glycerol 3-phosphate  (cytosol_0)
   Genes: COBRAProtein208

163. 4-methyl-3-oxo-pentanoyl-ACP:NADP+ oxidoreductase, EC 1.1.1.0
   H+ + NADPH + 4-methyl-3-oxo-pentanoyl-ACP <-> NADP + 4-methyl-3-hydroxy-pentanoyl-ACP  (cytosol_0)
   Genes: COBRAProtein262

164. 10-methyl-3-oxo-undecanoyl-ACP:NADP+ oxidoreductase, EC 1.1.1.0
   H+ + NADPH + 10-methyl-3-oxo-undecanoyl-ACP <-> NADP + 10-methyl-3-hydroxy-undecanoyl-ACP  (cytosol_0)
   Genes: COBRAProtein262

165. 5-methyl-3-oxo-hexanoyl-ACP:NADP+ oxidoreductase, EC 1.1.1.0
   H+ + NADPH + 5-methyl-3-oxo-hexanoyl-ACP <-> NADP + 5-methyl-3-hydroxy-hexanoyl-ACP  (cytosol_0)
   Genes: COBRAProtein262

166. Undecaprenyl-diphospho-N-acetylmuramoyl-(N-acetylglucosamine)-, EC 6.3.1.2
   ATP + NH3 + Undecaprenyl-diphospho-N-acetylmuramoyl-(N-acetylglucosamine)-L-alanyl-D-glutamyl-L-lysyl-D-alanyl-D-alanine -> H+ + ADP + Phosphate + Undecaprenyl-diphospho-N-acetylmuramoyl-(N-acetylglucosamine)-L-alanyl-D-glutaminyl-L-lysyl-D-alanyl-D-alanine  (cytosol_0)
   Genes: COBRAProtein310

167. guanylate kinase (GMP:dATP)
   H+ + dATP + GMP <-> dADP + GDP  (cytosol_0)
   Genes: COBRAProtein321

168. RNA transcription
   -> RNA transcription  (cytosol_0)
   Genes: COBRAProtein329 and COBRAProtein330 and COBRAProtein327 and COBRAProtein328 and (COBRAProtein325 or COBRAProtein326) and COBRAProtein331 and (COBRAProtein325 or COBRAProtein326)

169. murein D,D-carboxypeptidase (murein5p4p) (periplasm), EC 3.4.16.4
   H2O + two linked disacharide pentapeptide and tetrapeptide murein units (uncrosslinked, middle of chain) <-> D-Alanine + two linked disacharide tetrapeptide murein units (uncrosslinked, middle of chain)  (cytosol_0)
   Genes: COBRAProtein349 or COBRAProtein348

170. murein D,D-carboxypeptidase (murein5px4p) (periplasm), EC 3.4.16.4
   H2O + two disacharide linked murein units, pentapeptide crosslinked tetrapeptide (A2pm->D-ala) (middle of chain) <-> D-Alanine + two disacharide linked murein units, tetrapeptide corsslinked tetrapeptide (A2pm->D-ala) (middle of chain)  (cytosol_0)
   Genes: COBRAProtein348 or COBRAProtein349

171. D-alanine-poly(phosphoribitol) ligase, EC 6.1.1.13
   45 ATP + 45 D-Alanine + Prenol-45n teichoic acid -> 45 PPi + 90 H+ + 45 AMP + Prenol-45n teichoic acid-alanine substituted  (cytosol_0)
   Genes: unknown gene

172. stearoyl-lipoteichoic acid synthesis (n=24), unlinked, D-alanine substituted
   24 ATP + 24 D-Alanine + Stearoyllipoteichoic acid (n=24), linked, unsubstituted -> 24 PPi + 48 H+ + 24 AMP + Stearoyllipoteichoic acid (n=24), linked, D-alanine substituted  (cytosol_0)
   Genes: unknown gene

173. 3-hydroxyacyl-[acyl-carrier-protein] dehydratase (n-C18:1), EC 4.2.1.61
   (R)-3-hydroxy-cis-vacc-11-enoyl-[acyl-carrier protein] <-> H2O + trans-3-cis-11-vacceoyl-[acyl-carrier protein]  (cytosol_0)
   Genes: COBRAProtein187

174. 7-methyl-3-oxo-octanoyl-ACP:NADP+ oxidoreductase, EC 1.1.1.0
   H+ + NADPH + 7-methyl-3-oxo-octanoyl-ACP <-> NADP + 7-methyl-3-hydroxy-octanoyl-ACP  (cytosol_0)
   Genes: COBRAProtein262

175. 7-methyl-3-hydroxy-octanoyl-ACP hydro-lyase, EC 4.2.1.0
   7-methyl-3-hydroxy-octanoyl-ACP <-> H2O + 7-methyl-trans-oct-2-enoyl-ACP  (cytosol_0)
   Genes: COBRAProtein187

176. aldehyde dehydrogenase (aminoacetaldehyde, NAD)
   H2O + NAD + Aminoacetaldehyde -> 2 H+ + Glycine + NADH  (cytosol_0)
   Genes: COBRAProtein18

177. Acetyl-CoA:maltose O-acetyltransferase, EC 2.3.1.79
   Acetyl-CoA + Maltose -> CoA + Acetyl-maltose  (cytosol_0)
   Genes: COBRAProtein358

178. aminopeptidase, EC 3.4.13.18
   H2O + Ala-Leu -> L-Alanine + L-Leucine  (cytosol_0)
   Genes: COBRAProtein156

179. FACOAL170(anteiso), EC 6.2.1.3
   CoA + ATP + fa12 -> PPi + AMP + fa12coa  (cytosol_0)
   Genes: COBRAProtein126

180. Protein biosynthesis
   -> Protein biosynthesis  (cytosol_0)
   Genes: COBRAProtein402 or (COBRAProtein404 and COBRAProtein441 and COBRAProtein442 and COBRAProtein447 and COBRAProtein428 and COBRAProtein451 and COBRAProtein440 and COBRAProtein419 and COBRAProtein444 and COBRAProtein391 and COBRAProtein397 and COBRAProtein427 and COBRAProtein455 and COBRAProtein422 and COBRAProtein388 and COBRAProtein454 and COBRAProtein443 and COBRAProtein436 and COBRAProtein424 and COBRAProtein401 and COBRAProtein435 and COBRAProtein438 and COBRAProtein445 and COBRAProtein409 and COBRAProtein418 and COBRAProtein393 and COBRAProtein426 and COBRAProtein421 and COBRAProtein400 and COBRAProtein423 and COBRAProtein450 and COBRAProtein395 and COBRAProtein414 and COBRAProtein386 and COBRAProtein434 and COBRAProtein433 and COBRAProtein452 and COBRAProtein420 and COBRAProtein446 and COBRAProtein429 and COBRAProtein453 and COBRAProtein399 and COBRAProtein410 and COBRAProtein412 and COBRAProtein384 and COBRAProtein430 and COBRAProtein431 and COBRAProtein417 and COBRAProtein407 and COBRAProtein385 and COBRAProtein448 and COBRAProtein425 and COBRAProtein408 and COBRAProtein390 and COBRAProtein413 and COBRAProtein432 and COBRAProtein437 and COBRAProtein411 and COBRAProtein439 and COBRAProtein415 and COBRAProtein416 and COBRAProtein387 and COBRAProtein389 and COBRAProtein403 and COBRAProtein449 and COBRAProtein398 and COBRAProtein406 and COBRAProtein392 and COBRAProtein394) or COBRAProtein396 or COBRAProtein405

181. 14-methyl-3-oxo-pentadecanoyl-ACP:NADP+ oxidoreductase, EC 1.1.1.0
   H+ + NADPH + 14-methyl-3-oxo-pentadecanoyl-ACP <-> NADP + 14-methyl-3-hydroxy-pentadecanoyl-ACP  (cytosol_0)
   Genes: COBRAProtein262

182. polyphosphate kinase, EC 2.7.4.1
   ATP + Phosphate <-> PPi + ADP  (cytosol_0)
   Genes: COBRAProtein459

183. dTDP-6-deoxy-L-mannose:NADP+ 4-oxidoreductase, EC 1.1.1.133
   NADP + GDP-L-rhamnose <-> H+ + NADPH + GDP-4-oxo-L-rhamnose  (cytosol_0)
   Genes: COBRAProtein461 or COBRAProtein462

184. 6-methyl-3-oxo-octanoyl-ACP:NADP+ oxidoreductase, EC 1.1.1.0
   H+ + NADPH + 6-methyl-3-oxo-octanoyl-ACP <-> NADP + 6-methyl-3-hydroxy-octanoyl-ACP  (cytosol_0)
   Genes: COBRAProtein262

185. 6-methyl-3-hydroxy-octanoyl-ACP hydro-lyase, EC 4.2.1.0
   6-methyl-3-hydroxy-octanoyl-ACP <-> H2O + 6-methyl-trans-oct-2-enoyl-ACP  (cytosol_0)
   Genes: COBRAProtein187

186. aldehyde dehydrogenase (glyoxylate, NAD)
   H2O + NAD + Glyoxalate <-> 2 H+ + NADH + Oxalate  (cytosol_0)
   Genes: COBRAProtein18

187. N-Acetyl-D-glucosamine(anhydrous)N-Acetylmuramyl-tripeptide amidase
   H2O + N-Acetyl-D-glucosamine(anhydrous)N-Acetylmuramyl-tripeptide <-> L-alanine-D-glutamate-meso-2,6-diaminoheptanedioate + N-Acetyl-D-glucosamine(anhydrous)N-Acetylmuramic acid  (cytosol_0)
   Genes: COBRAProtein475

188. anhydrous-N-Acetylmuramyl-tripeptide amidase
   H2O + 1,6-anhydrous-N-Acetylmuramyl-tripeptide <-> L-alanine-D-glutamate-meso-2,6-diaminoheptanedioate + 1,6-anhydrous-N-Acetylmuramate  (cytosol_0)
   Genes: COBRAProtein475

189. anhydrous-N-Acetylmuramyl-tetrapeptide amidase
   H2O + 1,6-anhydrous-N-Acetylmuramyl-tetrapeptide <-> 1,6-anhydrous-N-Acetylmuramate + L-alanine-D-glutamate-meso-2,6-diaminoheptanedioate-D-alanine  (cytosol_0)
   Genes: COBRAProtein475

190. 12-methyl-3-oxo-tetra-decanoyl-ACP:NADP+ oxidoreductase, EC 1.1.1.0
   H+ + NADPH + 12-methyl-3-oxo-tetra-decanoyl-ACP <-> NADP + 12-methyl-3-hydroxy-tetra-decanoyl-ACP  (cytosol_0)
   Genes: COBRAProtein262

191. 12-methyl-3-hydroxy-tetra-decanoyl-ACP hydro-lyase, EC 4.2.1.0
   12-methyl-3-hydroxy-tetra-decanoyl-ACP <-> H2O + 12-methyl-trans-tetra-dec-2-enoyl-ACP  (cytosol_0)
   Genes: COBRAProtein187

192. isohexadecanoyl-Diacylglycerol kinase, EC 2.7.1.107
   ATP + 1,2-Diisohexadecanoyl-sn-glycerol -> ADP + 1,2-diisohexadecanoyl-sn-glycerol 3-phosphate  (cytosol_0)
   Genes: COBRAProtein208

193. Lysophospholipase L2 (2-acylglycerophosphoglycerol, n-C14:1), EC 3.1.1.5
   H2O + 2-Acyl-sn-glycero-3-phosphoglycerol tetradec-7-enoyl -> H+ + Glycerophosphoglycerol + tetradecenoate  (cytosol_0)
   Genes: COBRAProtein174

194. diacylglycerol kinase (n-C18:0), EC 2.7.1.107
   ATP + 1,2-Diacyl-sn-glycerol dioctadecanoyl -> ADP + 1,2-dioctadecanoyl-sn-glycerol 3-phosphate  (cytosol_0)
   Genes: COBRAProtein208

195. 14-methyl-3-oxo-hexa-decanoyl-ACP:NADP+ oxidoreductase, EC 1.1.1.0
   H+ + NADPH + 14-methyl-3-oxo-hexa-decanoyl-ACP <-> NADP + 14-methyl-3-hydroxy-hexa-decanoyl-ACP  (cytosol_0)
   Genes: COBRAProtein262

196. 1-Deoxy-D-xylulose kinase, EC 2.7.1.-
   ATP + 1-Deoxy-D-xylulose -> H+ + ADP + 1-deoxy-D-xylulose5-phosphate  (cytosol_0)
   Genes: COBRAProtein173 or COBRAProtein172

197. 3-Phospho-D-glyceroyl phosphate phosphohydrolase, EC 3.6.1.7
   H2O + 1,3-Bisphospho-D-glycerate -> H+ + Phosphate + 3-Phosphoglycerate  (cytosol_0)
   Genes: COBRAProtein497 or COBRAProtein498

198. 11-methyl-3-oxo-dodecanoyl-ACP:NADP+ oxidoreductase, EC 1.1.1.0
   H+ + NADPH + 11-methyl-3-oxo-dodecanoyl-ACP <-> NADP + 11-methyl-3-hydroxy-dodecanoyl-ACP  (cytosol_0)
   Genes: COBRAProtein262

199. 15-methyl-3-oxo-hexa-decanoyl-ACP:NADP+ oxidoreductase, EC 1.1.1.0
   H+ + NADPH + 15-methyl-3-oxo-hexa-decanoyl-ACP <-> NADP + 15-methyl-3-hydroxy-hexa-decanoyl-ACP  (cytosol_0)
   Genes: COBRAProtein262

200. ATP:D-fructose 6-phosphotransferase, EC 2.7.1.1, 2.7.1.4
   ATP + D-Fructose -> H+ + ADP + D-fructose-6-phosphate  (cytosol_0)
   Genes: COBRAProtein506 or COBRAProtein505

201. D glucose 6 phosphate aldose ketose isomerase, EC 5.3.1.9
   D-glucose-6-phosphate <-> D-fructose-6-phosphate  (cytosol_0)
   Genes: COBRAProtein21

202. D mannose 6 phosphate aldose ketose isomerase, EC 5.3.1.8
   D-mannose-6-phosphate <-> D-fructose-6-phosphate  (cytosol_0)
   Genes: COBRAProtein553

203. Arbutin 6-phosphate glucohydrolase, EC 3.2.1.86
   H2O + Arbutin-6P <-> Quinol + D-glucose-6-phosphate  (cytosol_0)
   Genes: COBRAProtein251 or COBRAProtein246 or COBRAProtein247 or COBRAProtein248 or COBRAProtein249 or COBRAProtein250

204. 6 phospho beta glucosidase
   H2O + Salicin-6P -> Saligenin + D-glucose-6-phosphate  (cytosol_0)
   Genes: COBRAProtein249 or COBRAProtein250 or COBRAProtein248 or COBRAProtein247 or COBRAProtein246 or COBRAProtein251

205. 3-hydroxyacyl-[acyl-carrier-protein] dehydratase (n-C18:0), EC 4.2.1.61
   R-3-Hydroxyoctadecanoyl-acyl-carrierprotein- <-> H2O + trans-octadec-2-enoyl-[acyl-carrier protein]  (cytosol_0)
   Genes: COBRAProtein187

206. enoyl-[acyl-carrier-protein] reductase (NADH) (n-C18:0), EC 1.3.1.9
   H+ + NADH + trans-octadec-2-enoyl-[acyl-carrier protein] <-> NAD + Octadecanoyl-ACP  (cytosol_0)
   Genes: COBRAProtein268

207. 3-Oxooctodecanoyl-ACP:malonyl-[acyl-carrier-protein] C-acyltransferase (decarboxylating), EC 2.3.1.0
   Malonyl-acyl-carrierprotein- + hexadecanoyl-acp -> CO2 + ACP + 3-Oxooctodecanoyl-ACP  (cytosol_0)
   Genes: COBRAProtein215

208. 3-Hydroxyoctodecanoyl-ACP:NADP+ oxidoreductase, EC 1.1.1.0
   H+ + NADPH + 3-Oxooctodecanoyl-ACP <-> NADP + 3-Hydroxyoctodecanoyl-ACP  (cytosol_0)
   Genes: COBRAProtein289 or COBRAProtein262

209. trans-Octodec-2-enoyl-ACP hydro-lyase, EC 4.2.1.0
   3-Hydroxyoctodecanoyl-ACP <-> H2O + trans-Octodec-2-enoyl-ACP  (cytosol_0)
   Genes: COBRAProtein187

210. rxn04132
   H2O + 5-Hydroxyisourate -> H+ + CO2 + (R)-Allantoin  (cytosol_0)
   Genes: unknown gene

211. 9-methyl-3-oxo-decanoyl-ACP:NADP+ oxidoreductase, EC 1.1.1.0
   H+ + NADPH + 9-methyl-3-oxo-decanoyl-ACP <-> NADP + 9-methyl-3-hydroxy-decanoyl-ACP  (cytosol_0)
   Genes: COBRAProtein262

212. 9-methyl-3-hydroxy-decanoyl-ACP hydro-lyase, EC 4.2.1.0
   9-methyl-3-hydroxy-decanoyl-ACP <-> H2O + 9-methyl-trans-dec-2-enoyl-ACP  (cytosol_0)
   Genes: COBRAProtein187

213. Lysophospholipase L2 (2-acylglycerophosphoethanolamine, n-C14:1), EC 3.1.1.5
   H2O + 2-Acyl-sn-glycero-3-phosphoethanolamine tetradec-7-enoyl -> H+ + Glycerophosphoethanolamine + tetradecenoate  (cytosol_0)
   Genes: COBRAProtein174

214. FACOAL140(ISO), EC 6.2.1.3
   CoA + ATP + fa1 -> PPi + AMP + fa1coa  (cytosol_0)
   Genes: COBRAProtein126

215. PPTT, EC 2.5.1.-, 2.5.1.33
   Isopentenyldiphosphate + pendp -> PPi + H+ + all-trans-Hexaprenyl diphosphate  (cytosol_0)
   Genes: COBRAProtein303

216. trans-hexaprenyltranstransferase, EC 2.5.1.-, 2.5.1.30
   Isopentenyldiphosphate + all-trans-Hexaprenyl diphosphate -> PPi + H+ + all-trans-Heptaprenyl diphosphate  (cytosol_0)
   Genes: COBRAProtein303

217. rxn12008, EC 2.5.1.-
   Isopentenyldiphosphate + all-trans-Heptaprenyl diphosphate -> PPi + H+ + Farnesylfarnesylgeraniol  (cytosol_0)
   Genes: unknown gene

218. FACOAL170(ISO), EC 6.2.1.3
   CoA + ATP + fa11 -> PPi + AMP + fa11coa  (cytosol_0)
   Genes: COBRAProtein126

219. FACOAL150(ISO), EC 6.2.1.3
   CoA + ATP + fa3 -> PPi + AMP + fa3coa  (cytosol_0)
   Genes: COBRAProtein126

220. Lysophospholipase L2 (2-acylglycerophosphotidate, n-C14:1), EC 3.1.1.5
   H2O + 2-tetradec-7-enoyl-sn-glycerol 3-phosphate -> 2 H+ + Glycerol-3-phosphate + tetradecenoate  (cytosol_0)
   Genes: COBRAProtein174

221. murein D,D-endopeptidase (murein4px4px4p) (periplasm)
   H2O + three disacharide linked murein units (tetrapeptide crosslinked tetrapeptide (A2pm->D-ala) & tetrapeptide corsslinked tetrapeptide (A2pm->D-ala)) (middle of chain) <-> three disacharide linked murein units (tetrapeptide crosslinked tetrapeptide (A2pm->D-ala), one uncrosslinked tetrapaptide) (middle of chain)  (cytosol_0)
   Genes: COBRAProtein349 or COBRAProtein348

222. diacylglycerol kinase (n-C12:0), EC 2.7.1.107
   ATP + 1,2-Diacyl-sn-glycerol didodecanoyl -> ADP + 1,2-didodecanoyl-sn-glycerol 3-phosphate  (cytosol_0)
   Genes: COBRAProtein208

223. 6-methyl-3-oxo-heptanoyl-ACP:NADP+ oxidoreductase, EC 1.1.1.0
   H+ + NADPH + 6-methyl-3-oxo-heptanoyl-ACP <-> NADP + 6-methyl-3-hydroxy-heptanoyl-ACP  (cytosol_0)
   Genes: COBRAProtein262

224. 6 phospho beta D glucosyl 1 4 D glucose 6 phosphoglucohydrolase, EC 3.2.1.86
   H2O + cellobiose 6-phoshate -> D-Glucose + D-glucose-6-phosphate  (cytosol_0)
   Genes: COBRAProtein251 or COBRAProtein246 or COBRAProtein247 or COBRAProtein248 or COBRAProtein249 or COBRAProtein250

225. Undecaprenyl-diphospho-N-acetylmuramoyl-(N-acetylglucosamine)-, EC 6.3.1.2
   ATP + Undecaprenyl-diphospho-N-acetylmuramoyl--N-acetylglucosamine-L-ala-D-glu-meso-2-6-diaminopimeloyl-D-ala-D-ala + NH3 -> H+ + ADP + Phosphate + Undecaprenyl-diphospho-N-acetylmuramoyl-(N-acetylglucosamine)-L-alanyl-D-glutaminyl-meso-2,6-diaminopimeloyl-D-alanyl-D-alanine  (cytosol_0)
   Genes: COBRAProtein310

226. rxn04133
   H2O + 5-Hydroxyisourate -> H+ + CO2 + Allantoin  (cytosol_0)
   Genes: unknown gene

227. Maltodextrin phosphorylase (maltohexaose)
   Phosphate + Maltohexaose <-> Maltopentaose + Glucose-1-phosphate  (cytosol_0)
   Genes: COBRAProtein212 or COBRAProtein211

228. Maltodextrin phosphorylase (maltopentaose)
   Phosphate + Maltopentaose <-> Glucose-1-phosphate + Maltotetraose  (cytosol_0)
   Genes: COBRAProtein211 or COBRAProtein212

229. 3-hydroxyacyl-[acyl-carrier-protein] dehydratase (n-C14:1), EC 4.2.1.61
   (R)-3-hydroxy-cis-myristol-7-eoyl-[acyl-carrier protein] <-> H2O + trans-3-cis-7-myristoleoyl-[acyl-carrier protein]  (cytosol_0)
   Genes: COBRAProtein187

230. 8-methyl-3-oxo-decanoyl-ACP:NADP+ oxidoreductase, EC 1.1.1.0
   H+ + NADPH + 8-methyl-3-oxo-decanoyl-ACP <-> NADP + 8-methyl-3-hydroxy-decanoyl-ACP  (cytosol_0)
   Genes: COBRAProtein262

231. 4-methyl-3-oxo-hexanoyl-ACP:NADP+ oxidoreductase, EC 1.1.1.0
   H+ + NADPH + 4-methyl-3-oxo-hexanoyl-ACP <-> NADP + 4-methyl-3-hydroxy-hexanoyl-ACP  (cytosol_0)
   Genes: COBRAProtein262

232. hydrogen peroxide reductase (thioredoxin), EC 1.11.1.-
   trdrd + H2O2 -> 2 H2O + trdox  (cytosol_0)
   Genes: COBRAProtein637

233. 4-amino-2-methyl-5-phosphomethylpyrimidine synthetase
   H2O + NAD + AIR <-> 4 H+ + NADH + 2 Formate + 4-Amino-5-phosphomethyl-2-methylpyrimidine  (cytosol_0)
   Genes: COBRAProtein641

234. Cobalt precorrin 2 C20 methyltransferase, EC 2.1.1.151
   2 H+ + S-Adenosyl-L-methionine + Cobalt-precorrin 2 <-> S-Adenosyl-homocysteine + Cobalt-precorrin 3  (cytosol_0)
   Genes: COBRAProtein642

235. 10-methyl-3-oxo-dodecanoyl-ACP:NADP+ oxidoreductase, EC 1.1.1.0
   H+ + NADPH + 10-methyl-3-oxo-dodecanoyl-ACP <-> NADP + 10-methyl-3-hydroxy-dodecanoyl-ACP  (cytosol_0)
   Genes: COBRAProtein262

236. 12-methyl-3-oxo-tridecanoyl-ACP:NADP+ oxidoreductase, EC 1.1.1.0
   H+ + NADPH + 12-methyl-3-oxo-tridecanoyl-ACP <-> NADP + 12-methyl-3-hydroxy-tridecanoyl-ACP  (cytosol_0)
   Genes: COBRAProtein262

237. polyphosphate kinase, EC 2.7.4.1
   PPi + H+ + ATP <-> ADP + Triphosphate  (cytosol_0)
   Genes: COBRAProtein459

238. adenylate kinase (Inorganic triphosphate)
   AMP + Triphosphate <-> PPi + ADP  (cytosol_0)
   Genes: COBRAProtein13

239. rxn42230_c0, EC 2.5.1.17
   2 ATP + Reduced-Flavoproteins + 2 Cbi(II) <-> 3 H+ + 2 Triphosphate + 2 Adenosyl cobinamide + Oxidized-Flavoproteins  (cytosol_0)
   Genes: COBRAProtein269

240. Nucleoside triphosphate pyrophosphorylase (dttp), EC 3.6.1.-
   H2O + TTP -> PPi + 2 H+ + dTMP  (cytosol_0)
   Genes: COBRAProtein342

241. diacylglycerol kinase (n-C14:0), EC 2.7.1.107
   ATP + 1,2-Diacyl-sn-glycerol ditetradecanoyl -> ADP + 1,2-ditetradecanoyl-sn-glycerol 3-phosphate  (cytosol_0)
   Genes: COBRAProtein208

242. (S)-2-Aceto-2-hydroxybutanoate pyruvate-lyase (carboxylating), EC 2.2.1.6
   2-Oxobutyrate + 2-Hydroxyethyl-ThPP <-> TPP + 2-Aceto-2-hydroxybutanoate  (cytosol_0)
   Genes: COBRAProtein76 and COBRAProtein75

243. diacylglycerol kinase (n-C16:1), EC 2.7.1.107
   ATP + 1,2-Diacyl-sn-glycerol dihexadec-9-enoyl -> ADP + 1,2-dihexadec-9-enoyl-sn-glycerol 3-phosphate  (cytosol_0)
   Genes: COBRAProtein208

244. RXN-13329
   NH3 + Glyoxalate -> H2O + Iminoglycine  (cytosol_0)
   Genes: unknown gene

245. enterobactin Fe(III) binding (spontaneous)
   fe3 + Enterobactin -> Fe-enterochlin  (extracellular_0)
   Genes: unknown gene

246. CDP-glycerol:poly(glycerophosphate) glycerophosphotransferase, EC 2.7.8.12
   N-Acetyl-beta-D-mannosaminyl-1,4-N-acetyl-D- glucosaminyldiphosphoundecaprenol + 45 CDPglycerol -> 45 H+ + 45 CMP + Prenol-45n teichoic acid  (cytosol_0)
   Genes: unknown gene

247. Poly(glycerol-phosphate) alpha-glucosyltransferase, EC 2.4.1.52
   45 UDP-glucose + Prenol-45n teichoic acid -> 45 UDP + Prenol-45n teichoic acid-glucose substituted  (cytosol_0)
   Genes: unknown gene

248. 2C methyl D erythritol 2 4 cyclodiphosphate dehydratase
   H+ + NADH + 2-C-methyl-D-erythritol2-4-cyclodiphosphate -> H2O + NAD + 1-Hydroxy-2-methyl-2-butenyl 4-diphosphate  (cytosol_0)
   Genes: unknown gene

249. menaquinone biosynthesis protein related, EC 2.5.1.64, 4.1.1.71, 4.1.3.-
   H+ + 2-Oxoglutarate + Isochorismate -> CO2 + Pyruvate + SHCHC  (cytosol_0)
   Genes: unknown gene

250. stearoyl-UDP-glucosyltransferase (monoglucosyl)
   UDP-glucose + 1,2-Diacyl-sn-glycerol dioctadecanoyl -> UDP + Monoglucosyl-1,2 distearoylglycerol  (cytosol_0)
   Genes: unknown gene

251. stearoyl-UDP-glucosyltransferase (diglucosyl)
   UDP-glucose + Monoglucosyl-1,2 distearoylglycerol -> UDP + Diglucosyl-1,2 distearoylglycerol  (cytosol_0)
   Genes: unknown gene

252. stearoyl-lipoteichoic acid synthesis (n=24), linked, unsubstituted, EC 2.7.8.12
   24 CDPglycerol + Diglucosyl-1,2 distearoylglycerol -> 24 H+ + 24 CMP + Stearoyllipoteichoic acid (n=24), linked, unsubstituted  (cytosol_0)
   Genes: unknown gene

253. stearoyl-lipoteichoic acid synthesis (n=24), linked, glucose substituted, EC 2.4.1.52
   24 UDP-glucose + Stearoyllipoteichoic acid (n=24), linked, unsubstituted -> 24 UDP + Stearoyllipoteichoic acid (n=24), linked, glucose substituted  (cytosol_0)
   Genes: unknown gene

254. stearoyl-lipoteichoic acid synthesis (n=24), linked, N-acetylglucosamine substituted, EC 2.7.8.-
   24 UDP-N-acetylglucosamine + Stearoyllipoteichoic acid (n=24), linked, unsubstituted -> 24 UDP + Stearoyllipoteichoic acid (n=24), linked, N-acetyl-D-glucosamine  (cytosol_0)
   Genes: unknown gene

255. 2-octaprenylphenol hydroxylase
   O2 + 2 2-Octaprenylphenol -> 2 2-Octaprenyl-6-hydroxyphenol  (cytosol_0)
   Genes: unknown gene

256. Adenosine 3 5 bisphosphate 3 phosphohydrolase, EC 3.1.3.7
   H2O + Adenosine 3-5-bisphosphate -> AMP + Phosphate  (cytosol_0)
   Genes: unknown gene

257. O-Succinylbenzoyl-CoA 1,4-dihydroxy-2-naphthoate-lyase, EC 4.1.3.36
   Succinylbenzoyl-CoA -> CoA + 1-4-Dihydroxy-2-naphthoate  (cytosol_0)
   Genes: unknown gene

258. diaminopimelate dehydrogenase
   2 H+ + NADPH + NH3 + tetrahydrodipicolinate -> NADP + meso-2,6-Diaminopimelate  (cytosol_0)
   Genes: unknown gene

259. TECA4S
   H2O + 30 UDP-glucose + 30 UDP-N-acetyl-D-galactosamine -> 30 H+ + 30 UDP + 30 UMP + tcam  (cytosol_0)
   Genes: unknown gene

260. fumarate reductase, EC 1.3.99.1
   Fumarate + 2-Demethylmenaquinol 8 -> Succinate + 2-Demethylmenaquinone 8  (cytosol_0)
   Genes: unknown gene

261. S-adenosylmethione:2-demethylmenaquinone methyltransferase
   S-Adenosyl-L-methionine + 2-Demethylmenaquinone 8 -> H+ + S-Adenosyl-homocysteine + Menaquinone 8  (cytosol_0)
   Genes: unknown gene

262. biotin-carboxyl-carrier-protein:carbon-dioxide ligase (ADP-forming), EC 6.3.4.14
   ATP + H2CO3 + Holo-[carboxylase] -> H+ + ADP + Phosphate + Carboxybiotin-carboxyl-carrier protein  (cytosol_0)
   Genes: COBRAProtein236 or COBRAProtein237

263. Acetyl-CoA:carbon-dioxide ligase (ADP-forming), EC 6.4.1.2
   Acetyl-CoA + Carboxybiotin-carboxyl-carrier protein -> Holo-[carboxylase] + Malonyl-CoA  (cytosol_0)
   Genes: (COBRAProtein312 or COBRAProtein260) and (COBRAProtein260 or COBRAProtein311)